One subsystem of KBase model GCF_001420915.1, a genome-scale metabolic model of Agarivorans gilvus: 9 reactions and 8 genes.
The model file names no subsystems; reactions are grouped by the subsystem or pathway that their identifiers have in BiGG, VMH, KEGG or MetaCyc, so a group may be only a fragment of its pathway.

1. D-ribulose 5-phosphate formate-lyase (L-3,4-dihydroxybutan-2-one 4-phosphate-forming), EC 4.1.99.12
   D-Ribulose5-phosphate -> Formate + H+ + 3-4-dihydroxy-2-butanone4-phosphate  (cytosol)
   Genes: AR383_RS19045 and AR383_RS18280 and AR383_RS06595

2. 5-amino-6-(D-ribitylamino)uracil butanedionetransferase, EC 2.5.1.78
   4--1-D-Ribitylamino-5-aminouracil + 3-4-dihydroxy-2-butanone4-phosphate <-> 2 H2O + Phosphate + H+ + 6-7-Dimethyl-8--1-D-ribityllumazine  (cytosol)
   Genes: AR383_RS06590

3. 6,7-Dimethyl-8-(1-D-ribityl)lumazine:6,7-dimethyl-8-(1-D-ribityl)lumazine 2,3-butanediyltransferase, EC 2.5.1.9
   H+ + 2 6-7-Dimethyl-8--1-D-ribityllumazine -> Riboflavin + 4--1-D-Ribitylamino-5-aminouracil  (cytosol)
   Genes: AR383_RS06600 and AR383_RS02110

4. ATP:riboflavin 5'-phosphotransferase, EC 2.7.1.26
   ATP + Riboflavin <-> ADP + FMN + H+  (cytosol)
   Genes: AR383_RS18195

5. ATP:FMN adenylyltransferase, EC 2.7.7.2
   ATP + FMN -> PPi + FAD  (cytosol)
   Genes: AR383_RS18195

6. GTP 7,8-8,9-dihydrolase (diphosphate-forming), EC 3.5.4.25
   3 H2O + GTP -> PPi + Formate + 3 H+ + 2,5-Diamino-6-(5'-phosphoribosylamino)-4-pyrimidineone  (cytosol)
   Genes: AR383_RS19045 and AR383_RS06595

7. 2,5-Diamino-6-hydroxy-4-(5-phosphoribosylamino)-pyrimidine 2-aminohydrolase, EC 3.5.4.26
   H2O + H+ + 2,5-Diamino-6-(5'-phosphoribosylamino)-4-pyrimidineone -> NH3 + 5-Amino-6--5-phosphoribosylaminouracil  (cytosol)
   Genes: AR383_RS06605

8. 5-amino-6-(5-phosphoribitylamino)uracil:NADP+ 1'-oxidoreductase, EC 1.1.1.193
   NADP + 5-Amino-6--5-phosphoribitylaminouracil <-> NADPH + H+ + 5-Amino-6--5-phosphoribosylaminouracil  (cytosol)
   Genes: AR383_RS06605

9. pyrimidine phosphatase, EC 3.1.3.-, 3.1.3.104
   H2O + 5-Amino-6--5-phosphoribitylaminouracil -> Phosphate + 4--1-D-Ribitylamino-5-aminouracil  (cytosol)

Subsystem: Riboflavin metabolism